# Biosynthesis of nucleotide sugars - Vibrio mediterranei
KEGG pathway vsh01250
Organism: Vibrio mediterranei (Prokaryotes > Bacteria > other Gammaproteobacteria > Vibrio)
Derived from the reference map by orthology, which does not show that the pathway is active here.
Class: Pathway map

[UDP-MurNAc biosynthesis, Fru-6P => UDP-MurNAc (module M00995, complete in this genome)]
Step 1: D-Fructose 6-phosphate => D-Glucosamine 6-phosphate. L-Glutamine + D-Fructose 6-phosphate <=> L-Glutamate + D-Glucosamine 6-phosphate (R00768, EC 2.6.1.16). Catalysed by glutamine---fructose-6-phosphate transaminase (isomerizing): BSZ05_18840.
Step 2: D-Glucosamine 6-phosphate => alpha-D-Glucosamine 1-phosphate. alpha-D-Glucosamine 1-phosphate <=> D-Glucosamine 6-phosphate (R02060, EC 5.4.2.10). Catalysed by phosphoglucosamine mutase: BSZ05_09560.
Step 3: alpha-D-Glucosamine 1-phosphate => N-Acetyl-alpha-D-glucosamine 1-phosphate. Acetyl-CoA + alpha-D-Glucosamine 1-phosphate <=> CoA + N-Acetyl-alpha-D-glucosamine 1-phosphate (R05332, EC 2.3.1.157). Catalysed by bifunctional UDP-N-acetylglucosamine pyrophosphorylase / glucosamine-1-phosphate N-acetyltransferase: BSZ05_06225.
Step 4: N-Acetyl-alpha-D-glucosamine 1-phosphate => UDP-N-acetyl-alpha-D-glucosamine. UTP + N-Acetyl-alpha-D-glucosamine 1-phosphate <=> Diphosphate + UDP-N-acetyl-alpha-D-glucosamine (R00416, EC 2.7.7.23). Catalysed by bifunctional UDP-N-acetylglucosamine pyrophosphorylase / glucosamine-1-phosphate N-acetyltransferase: BSZ05_06225.
Step 5: UDP-N-acetyl-alpha-D-glucosamine => UDP-N-acetyl-3-(1-carboxyvinyl)-D-glucosamine. Phosphoenolpyruvate + UDP-N-acetyl-alpha-D-glucosamine <=> UDP-N-acetyl-3-(1-carboxyvinyl)-D-glucosamine + Orthophosphate (R00660, EC 2.5.1.7). Catalysed by UDP-N-acetylglucosamine 1-carboxyvinyltransferase: BSZ05_08325.
Step 6: UDP-N-acetyl-3-(1-carboxyvinyl)-D-glucosamine => UDP-N-acetylmuramate. UDP-N-acetylmuramate + NAD+ <=> UDP-N-acetyl-3-(1-carboxyvinyl)-D-glucosamine + NADH + H+ (R03191, EC 1.3.1.98). Catalysed by UDP-N-acetylmuramate dehydrogenase: BSZ05_05560. Alternatively: UDP-N-acetylmuramate + NADP+ <=> UDP-N-acetyl-3-(1-carboxyvinyl)-D-glucosamine + NADPH + H+ (R03192, EC 1.3.1.98). Catalysed by UDP-N-acetylmuramate dehydrogenase: BSZ05_05560.

[ADP-LDmanHep biosynthesis, sedoheptulose-7P => ADP-LDmanHep (module M00064, complete in this genome)]
Step 1: Sedoheptulose 7-phosphate <=> D-glycero-beta-D-manno-Heptose 7-phosphate (R05645, EC 5.3.1.28). Catalysed by D-sedoheptulose 7-phosphate isomerase: BSZ05_02715.
Step 2: D-glycero-beta-D-manno-Heptose 7-phosphate => D-glycero-beta-D-manno-Heptose 1,7-bisphosphate. ATP + D-glycero-beta-D-manno-Heptose 7-phosphate <=> ADP + D-glycero-beta-D-manno-Heptose 1,7-bisphosphate (R05646, EC 2.7.1.167). Catalysed by D-beta-D-heptose 7-phosphate kinase / D-beta-D-heptose 1-phosphate adenosyltransferase: BSZ05_04085.
Step 3: D-glycero-beta-D-manno-Heptose 1,7-bisphosphate => D-glycero-beta-D-manno-Heptose 1-phosphate. D-glycero-beta-D-manno-Heptose 1,7-bisphosphate + H2O <=> D-glycero-beta-D-manno-Heptose 1-phosphate + Orthophosphate (R05647, EC 3.1.3.82). Catalysed by D-glycero-D-manno-heptose 1,7-bisphosphate phosphatase: BSZ05_10060.
Step 4: D-glycero-beta-D-manno-Heptose 1-phosphate => ADP-D-glycero-beta-D-manno-heptose. ATP + D-glycero-beta-D-manno-Heptose 1-phosphate <=> Diphosphate + ADP-D-glycero-beta-D-manno-heptose (R05644, EC 2.7.7.70). Catalysed by D-beta-D-heptose 7-phosphate kinase / D-beta-D-heptose 1-phosphate adenosyltransferase: BSZ05_04085.
Step 5: ADP-D-glycero-beta-D-manno-heptose <=> ADP-L-glycero-beta-D-manno-heptose (R05176, EC 5.1.3.20). Catalysed by ADP-L-glycero-D-manno-heptose 6-epimerase: BSZ05_05265.

[CMP-KDO biosynthesis, ribulose-5P => CMP-KDO (module M00063, complete in this genome)]
Step 1: D-Ribulose 5-phosphate => D-Arabinose 5-phosphate. D-Arabinose 5-phosphate <=> D-Ribulose 5-phosphate (R01530, EC 5.3.1.13). Catalysed by arabinose-5-phosphate isomerase: BSZ05_05135, BSZ05_08285.
Step 2: D-Arabinose 5-phosphate => 3-Deoxy-D-manno-octulosonate 8-phosphate. 3-Deoxy-D-manno-octulosonate 8-phosphate + Orthophosphate <=> Phosphoenolpyruvate + D-Arabinose 5-phosphate + H2O (R03254, EC 2.5.1.55). Catalysed by 2-dehydro-3-deoxyphosphooctonate aldolase (KDO 8-P synthase): BSZ05_05150, BSZ05_10725.
Step 3: 3-Deoxy-D-manno-octulosonate 8-phosphate => 3-Deoxy-D-manno-octulosonate. 3-Deoxy-D-manno-octulosonate 8-phosphate + H2O <=> 3-Deoxy-D-manno-octulosonate + Orthophosphate (R03350, EC 3.1.3.45). Catalysed by 3-deoxy-D-manno-octulosonate 8-phosphate phosphatase (KDO 8-P phosphatase): BSZ05_05145, BSZ05_08280.
Step 4: 3-Deoxy-D-manno-octulosonate => CMP-3-deoxy-D-manno-octulosonate. CTP + 3-Deoxy-D-manno-octulosonate <=> Diphosphate + CMP-3-deoxy-D-manno-octulosonate (R03351, EC 2.7.7.38). Catalysed by 3-deoxy-manno-octulosonate cytidylyltransferase (CMP-KDO synthetase): BSZ05_00900, BSZ05_05140.

[Und-P-alpha-L-Ara4N biosynthesis, UDP-Glc => UDP-L-Ara4FN => Und-P-alpha-L-Ara4N (module M00761, complete in this genome)]
Step 1: UDP-glucose => UDP-glucuronate. UDP-glucose + H2O + 2 NAD+ <=> UDP-glucuronate + 2 NADH + 2 H+ (R00286, EC 1.1.1.22). Catalysed by UDPglucose 6-dehydrogenase: BSZ05_04995.
Step 2: UDP-glucuronate => UDP-L-Ara4O. UDP-glucuronate + NAD+ <=> UDP-L-Ara4O + CO2 + NADH + H+ (R07658, EC 1.1.1.305). Catalysed by UDP-4-amino-4-deoxy-L-arabinose formyltransferase / UDP-glucuronic acid dehydrogenase (UDP-4-keto-hexauronic acid decarboxylating): BSZ05_00680.
Step 3: UDP-L-Ara4O => UDP-L-Ara4N. UDP-L-Ara4O + L-Glutamate <=> UDP-L-Ara4N + 2-Oxoglutarate (R07659, EC 2.6.1.87). Catalysed by UDP-4-amino-4-deoxy-L-arabinose-oxoglutarate aminotransferase: BSZ05_00690.
Step 4: UDP-L-Ara4N => UDP-L-Ara4FN. 10-Formyltetrahydrofolate + UDP-L-Ara4N <=> Tetrahydrofolate + UDP-L-Ara4FN (R07660, EC 2.1.2.13). Catalysed by UDP-4-amino-4-deoxy-L-arabinose formyltransferase / UDP-glucuronic acid dehydrogenase (UDP-4-keto-hexauronic acid decarboxylating): BSZ05_00680.
Step 5: UDP-L-Ara4FN => Undecaprenyl phosphate alpha-L-Ara4FN. UDP-L-Ara4FN + di-trans,poly-cis-Undecaprenyl phosphate <=> Undecaprenyl phosphate alpha-L-Ara4FN + UDP (R07661, EC 2.4.2.53). Catalysed by undecaprenyl-phosphate 4-deoxy-4-formamido-L-arabinose transferase: BSZ05_00685.
Step 6: Undecaprenyl phosphate alpha-L-Ara4FN => Undecaprenyl phosphate alpha-L-Ara4N. Undecaprenyl phosphate alpha-L-Ara4FN + H2O <=> Undecaprenyl phosphate alpha-L-Ara4N + Formate (R07662, EC 3.5.1.-). Catalysed by undecaprenyl phosphate-alpha-L-ara4FN deformylase: BSZ05_00675.

[dTDP-L-Rha biosynthesis, Glc-1P => dTDP-L-Rha (module M00793, complete in this genome)]
Step 1: D-Glucose 1-phosphate => dTDP-glucose. dTTP + D-Glucose 1-phosphate <=> Diphosphate + dTDP-glucose (R02328, EC 2.7.7.24). Catalysed by glucose-1-phosphate thymidylyltransferase: BSZ05_05095, BSZ05_05215.
Step 2: dTDP-glucose => dTDP-4-oxo-6-deoxy-D-glucose. dTDP-glucose <=> dTDP-4-oxo-6-deoxy-D-glucose + H2O (R06513, EC 4.2.1.46). Catalysed by dTDP-glucose 4,6-dehydratase: BSZ05_05100, BSZ05_05220.
Step 3: dTDP-4-oxo-6-deoxy-D-glucose <=> dTDP-4-dehydro-beta-L-rhamnose (R06514, EC 5.1.3.13). Catalysed by dTDP-4-dehydrorhamnose 3,5-epimerase: BSZ05_05085, BSZ05_05205.
Step 4: dTDP-4-dehydro-beta-L-rhamnose => dTDP-L-rhamnose. dTDP-L-rhamnose + NADP+ <=> dTDP-4-dehydro-beta-L-rhamnose + NADPH + H+ (R02777, EC 1.1.1.133). Catalysed by dTDP-4-dehydrorhamnose reductase: BSZ05_05090, BSZ05_05210, BSZ05_16200.

[GDP-Man biosynthesis, Fru-6P => GDP-Man (module M01000, complete in this genome)]
Step 1: D-Fructose 6-phosphate <=> D-Mannose 6-phosphate. D-Mannose 6-phosphate <=> D-Fructose 6-phosphate (R00772, EC 5.3.1.8). Catalysed by mannose-6-phosphate isomerase: BSZ05_19115.
Step 2: D-Mannose 6-phosphate <=> D-Mannose 1-phosphate (R01818, EC 5.4.2.8). Catalysed by phosphomannomutase: BSZ05_05120, BSZ05_19315, BSZ05_19595.
Step 3: D-Mannose 1-phosphate => GDP-mannose. GTP + D-Mannose 1-phosphate <=> Diphosphate + GDP-mannose (R00885, EC 2.7.7.13). Catalysed by mannose-1-phosphate guanylyltransferase: BSZ05_13740; mannose-1-phosphate guanylyltransferase: BSZ05_05125.

[UDP-Gal biosynthesis, Gal => UDP-Gal (module M00554, complete in this genome)]
Step 1: alpha-D-Galactose => alpha-D-Galactose 1-phosphate. ATP + alpha-D-Galactose <=> ADP + alpha-D-Galactose 1-phosphate (R01092, EC 2.7.1.6). Catalysed by galactokinase: BSZ05_09865.
Step 2: alpha-D-Galactose 1-phosphate => UDP-alpha-D-galactose. UDP-glucose + alpha-D-Galactose 1-phosphate <=> D-Glucose 1-phosphate + UDP-alpha-D-galactose (R00955, EC 2.7.7.12). Catalysed by UDPglucose--hexose-1-phosphate uridylyltransferase: BSZ05_09860.

[UDP-Glc biosynthesis, Glc => UDP-Glc (module M00549, partly present)]
Step 1: alpha-D-Glucose => alpha-D-Glucose 6-phosphate. Reaction R01786 or R02189. No gene is listed for this step.
Step 2: alpha-D-Glucose 6-phosphate => D-Glucose 1-phosphate. D-Glucose 1-phosphate <=> alpha-D-Glucose 6-phosphate (R00959, EC 5.4.2.2). Catalysed by phosphoglucomutase: BSZ05_09985.
Step 3: D-Glucose 1-phosphate => UDP-glucose. UTP + D-Glucose 1-phosphate <=> Diphosphate + UDP-glucose (R00289, EC 2.7.7.9). Catalysed by UTP--glucose-1-phosphate uridylyltransferase: BSZ05_08910; UTP---glucose-1-phosphate uridylyltransferase: BSZ05_13740.

[GDP-DDmanHep biosynthesis, sedoheptulose-7P => GDP-DDmanHep (module M01028, partly present)]
Step 1: Sedoheptulose 7-phosphate <=> D-glycero-alpha-D-manno-Heptose 7-phosphate (R09769, EC 5.3.1.28). Catalysed by D-sedoheptulose 7-phosphate isomerase: BSZ05_02715.
Step 2: D-glycero-alpha-D-manno-Heptose 7-phosphate => D-glycero-alpha-D-manno-Heptose 1,7-bisphosphate. Reaction R09770. No gene is listed for this step.
Step 3: D-glycero-alpha-D-manno-Heptose 1,7-bisphosphate => D-glycero-alpha-D-manno-Heptose 1-phosphate. D-glycero-alpha-D-manno-Heptose 1,7-bisphosphate + H2O <=> D-glycero-alpha-D-manno-Heptose 1-phosphate + Orthophosphate (R09771, EC 3.1.3.83). Catalysed by D-glycero-D-manno-heptose 1,7-bisphosphate phosphatase: BSZ05_10060.
Step 4: D-glycero-alpha-D-manno-Heptose 1-phosphate => GDP-D-glycero-alpha-D-manno-heptose. Reaction R09772. No gene is listed for this step.

[Further reactions]
  UDP-N-acetyl-alpha-D-glucosamine => UDP-2-acetamido-4-dehydro-2,6-dideoxyglucose. UDP-N-acetyl-alpha-D-glucosamine <=> UDP-2-acetamido-4-dehydro-2,6-dideoxyglucose + H2O (R10266, EC 4.2.1.135). Catalysed by UDP-N-acetylglucosamine 4,6-dehydratase: BSZ05_05000.
  1,6-Anhydro-N-acetyl-beta-muramate => N-Acetylmuramic acid 6-phosphate. ATP + 1,6-Anhydro-N-acetyl-beta-muramate + H2O <=> ADP + N-Acetylmuramic acid 6-phosphate (R12755, EC 2.7.1.170). Catalysed by anhydro-N-acetylmuramic acid kinase: BSZ05_03455.
  dTDP-4-oxo-6-deoxy-D-glucose => dTDP-4-amino-4,6-dideoxy-D-galactose. dTDP-4-amino-4,6-dideoxy-D-galactose + 2-Oxoglutarate <=> dTDP-4-oxo-6-deoxy-D-glucose + L-Glutamate (R04438, EC 2.6.1.59). Catalysed by dTDP-4-amino-4,6-dideoxygalactose transaminase: BSZ05_05045.
  UDP-glucose <=> UDP-alpha-D-galactose (R00291, EC 5.1.3.2). Catalysed by UDP-glucose 4-epimerase: BSZ05_09855, BSZ05_23155.
  D-Glucose 1-phosphate => ADP-glucose. ATP + D-Glucose 1-phosphate <=> Diphosphate + ADP-glucose (R00948, EC 2.7.7.27). Catalysed by glucose-1-phosphate adenylyltransferase: BSZ05_00830, BSZ05_20955, BSZ05_25660.
  alpha-D-Glucose 6-phosphate <=> D-Fructose 6-phosphate (R13199, EC 5.3.1.9). Catalysed by glucose-6-phosphate isomerase: BSZ05_04675.
  D-Fructose => D-Fructose 6-phosphate. ATP + D-Fructose <=> ADP + D-Fructose 6-phosphate (R00760, EC 2.7.1.4). Catalysed by fructokinase: BSZ05_19125, BSZ05_24845.

[Modules complete in this genome]
  CMP-KDO biosynthesis, ribulose-5P => CMP-KDO (M00063)
  ADP-LDmanHep biosynthesis, sedoheptulose-7P => ADP-LDmanHep (M00064)
  Und-P-alpha-L-Ara4N biosynthesis, UDP-Glc => UDP-L-Ara4FN => Und-P-alpha-L-Ara4N (M00761)
  UDP-Gal biosynthesis, Gal => UDP-Gal (M00554)
  dTDP-L-Rha biosynthesis, Glc-1P => dTDP-L-Rha (M00793)
  UDP-GlcNAc biosynthesis, prokaryotes, Fru-6P => UDP-GlcNAc (M00909)
  UDP-MurNAc biosynthesis, Fru-6P => UDP-MurNAc (M00995)
  GDP-Man biosynthesis, Fru-6P => GDP-Man (M01000)
